Inositol phosphate metabolism in Streptococcus equi subsp. zooepidemicus
Subsystem of 40041.89 (emmamglass/Bacterial_Pathogens_GENRE_Database), a genome-scale metabolic model of Streptococcus equi subsp. zooepidemicus. It holds 6 reactions and 3 genes.
The model file names no subsystems; reactions are grouped by the subsystem or pathway that their identifiers have in BiGG, VMH, KEGG or MetaCyc, so a group may be only a fragment of its pathway.
The model names genes by KEGG entries, such as amyy:YIM_10550. These are probably homologs, not this organism's own genes.

1. D-Chiro-Inositol:Nad+ Oxidoreductase, EC 1.1.1.18, 1.1.1.369
   (+)-chiro-inositol + NAD <=> (2R,3R,4S,5S,6R)-2,3,4,5,6-pentahydroxycyclohexanone + NADH + H+  (cytosol)
   Genes: amyy:YIM_10550

2. 1D-myo-Inositol 4-phosphate phosphohydrolase, EC 3.1.3.25
   Inositol 4-phosphate + H2O => Phosphate + L-Inositol  (cytosol)
   Genes: sezo:SeseC_01201

3. CDPdiacylglycerol:myo-inositol 3-phosphatidyltransferase, EC 2.7.8.11
   L-Inositol + CDP-diacylglycerol <=> 1-Phosphatidyl-myo-inositol + CMP + H+  (cytosol)

4. 1-Phosphatidyl-D-myo-inositol inositolphosphohydrolase, EC 3.1.4.3, 4.6.1.13
   1-Phosphatidyl-myo-inositol + H2O <=> H+ + Inositol 1-phosphate + 1,2-Diacyl-sn-glycerol  (cytosol)

5. 1D-myo-Inositol 1-phosphate phosphohydrolase, EC 3.1.3.25
   Inositol 1-phosphate + H2O => Phosphate + L-Inositol  (cytosol)
   Genes: sezo:SeseC_01201

6. scyllo-inositol:NADP+ oxidoreductase, EC 1.1.1.-, 1.1.1.371
   scyllo-Inositol + NADP <=> NADPH + H+ + 2-Inosose  (cytosol)
   Genes: sezo:SeseC_01992